One subsystem of genome-scale metabolic model for Pseudomonas aeruginosa PAO1 (medeirosfilho1/Integration-paeruginosa), a genome-scale metabolic model of Pseudomonas aeruginosa PAO1: 31 reactions and 52 genes.

1. Succinate-semialdehyde:NAD+ oxidoreductase, EC 1.2.1.16, 1.2.1.24
   H2O + NAD + 4-Oxobutanoate → NADH + Succinate + 2 H+  (cytosol)
   Genes: gabD
   Note: PROTEIN_ASSOCIATION: GabD
PROTEIN_CLASS: 1.2.1.16
SOURCE: iMO1056
DGR: -9.8
DGR_ERROR: 1.18
KEGG: R00713
METACYC: RXN0-5293.c.metaexp.NAD_NADH|SUCCINATE-SEMIALDEHYDE-DEHYDROGENASE-RXN.c
BIGG: SSALx
IMO1056: SSALx
KEGG_PATHWAY: Alanine, aspartate and glutamate metabolism|Tyrosine metabolism|Butanoate metabolism
METACYC_PATHWAY: 4-Aminobutyraye-Degradation|4AMINOBUTMETAB-PWY|AMINE-DEG|ARGDEG-PWY|ARGININE-DEG|Amino-Acid-Degradation|Degradation|GLUDEG-I-PWY|GLUTAMATE-DEG|ORNARGDEG-PWY|PWY-4321|PWY-6473|PWY-6535|PWY-6536
MODELSEED_PATHWAY: Scenario:Gamma-aminobutyrate (GABA) shunt/Aminobutanal to S

2. Succinate-semialdehyde:NADP+ oxidoreductase, EC 1.2.1.16, 1.2.1.79
   H2O + NADP + 4-Oxobutanoate → NADPH + Succinate + 2 H+  (cytosol)
   Genes: gabD
   Note: PROTEIN_ASSOCIATION: GabD
PROTEIN_CLASS: 1.2.1.16|1.2.1.79
SOURCE: iMO1056|Opt208964
DGR: -9.8
DGR_ERROR: 1.18
KEGG: R00714
METACYC: RXN0-5293.c.metaexp.NADP_NADPH|SUCCSEMIALDDEHYDROG-RXN.c
BIGG: SSALy|SSALyr|YBR006W
IMO1056: SSALy
KEGG_PATHWAY: Alanine, aspartate and glutamate metabolism|Tyrosine metabolism|Butanoate metabolism
METACYC_PATHWAY: 3-HYDROXYPHENYLACETATE-DEGRADATION-PWY|4-Aminobutyraye-Degradation|4AMINOBUTMETAB-PWY|AMINE-DEG|ARGDEG-PWY|ARGININE-DEG|AROMATIC-COMPOUNDS-DEGRADATION|Amino-Acid-Degradation|Degradation|Energy-Metabolism|GLUTAMATE-DEG|Nicotine-Degradation|ORNARGDEG-PWY

3. Proline dehydrogenase
   H2O + FAD + L-Proline → L-Glutamate5-semialdehyde + FADH2  (cytosol)
   Genes: putA
   Note: PROTEIN_ASSOCIATION: PutA
PROTEIN_CLASS: 1.2.1.88
SOURCE: iMO1056
DGR: -1.013
DGR_ERROR: 1.75342
KEGG: null
METACYC: null
BIGG: null
IMO1056: PUTA
KEGG_PATHWAY: null
METACYC_PATHWAY: null
MODELSEED_PATHWAY: null
REFERENCES: null

4. Carbamate kinase, EC 6.3.4.16, 6.3.4.16-
   ADP + Phosphate + 2 H+ + Carbamoylphosphate → H2O + ATP + CO2 + NH3  (cytosol)
   Genes: arcC
   Note: PROTEIN_ASSOCIATION: ArcC
PROTEIN_CLASS: 2.7.2.2
SOURCE: Curation
DGR: -16.91
DGR_ERROR: 1.16
KEGG: R00149
METACYC: 6.3.4.16-RXN.c
BIGG: null
IMO1056: null
KEGG_PATHWAY: Alanine, aspartate and glutamate metabolism|Arginine and proline metabolism|Nitrogen metabolism
METACYC_PATHWAY: Amino-Acid-Biosynthesis|Biosynthesis|Citrulline-Biosynthesis|Degradation|IND-AMINO-ACID-SYN|NITROGEN-DEG|Noncarbon-Nutrients|Other-Amino-Acid-Biosynthesis|PWY-4984|PWY-5004
MODELSEED_PATHWAY: null
REFERENCES: null

5. 3-Aminopropanaldehyde dehydrogenase (cytoplasm)
   H2O + NAD + 3-aminopropanaldehyde → NADH + H+ + beta-Alanine  (cytosol)
   Genes: (PA0219) or (PA0366) or (PA0747) or (PA1027) or (PA1601) or (PA2125) or (PA2217) or (PA2378) or (PA3504) or (PA4073) or (PA4189) or (PA4899) or (PA5312)
   Note: PROTEIN_ASSOCIATION: PA0219 or PA0366 or PA0747 or PA1027 or PA1601 or PA2125 or PA2217 or PA2378 or PA3504 or PA4073 or PA4189 or PA4899 or PA53122
PROTEIN_CLASS: 1.2.1.3
SOURCE: iMO1056
DGR: null
DGR_ERROR: 2
KEGG: null
METACYC: null
BIGG: null
IMO1056: 3AMPADH
KEGG_PATHWAY: null
METACYC_PATHWAY: null
MODELSEED_PATHWAY: null
REFERENCES: null

6. 3-Aminopropanoate:2-oxoglutarate aminotransferase, EC 2.6.1.19, 2.6.1.55
   2-Oxoglutarate + beta-Alanine ⇌ L-Glutamate + 3-Oxopropanoate  (cytosol)
   Genes: PA0266
   Note: PROTEIN_ASSOCIATION: GabT
PROTEIN_CLASS: 2.6.1.19
SOURCE: Curation
DGR: -1
DGR_ERROR: 0.35
KEGG: R00908
METACYC: RXN-2901.c
BIGG: null
IMO1056: null
KEGG_PATHWAY: beta-Alanine metabolism|Propanoate metabolism
METACYC_PATHWAY: Amino-Acid-Degradation|BETA-ALA-DEGRADATION-I-PWY|Beta-Alanine-Degradation|Degradation
MODELSEED_PATHWAY: null
REFERENCES: null

7. L-Glutamate:NAD+ oxidoreductase (deaminating), EC 1.4.1.2, 1.4.1.3, 1.4.1.4
   H2O + NAD + L-Glutamate → NADH + NH3 + 2-Oxoglutarate + H+  (cytosol)
   Genes: gdhB
   Note: PROTEIN_ASSOCIATION: GdhB
PROTEIN_CLASS: 1.4.1.2
SOURCE: Opt208964
DGR: 8.69
DGR_ERROR: 1.31
KEGG: R00243
METACYC: GLUTAMATE-DEHYDROGENASE-NADP+-RXN.c.metaexp.NAD_NADH|GLUTAMATE-DEHYDROGENASE-RXN.c
BIGG: GDH2
IMO1056: null
KEGG_PATHWAY: Alanine, aspartate and glutamate metabolism|Arginine and proline metabolism|Taurine and hypotaurine metabolism|D-Glutamine and D-glutamate metabolism|Nitrogen metabolism
METACYC_PATHWAY: 4-Aminobutyraye-Degradation|ALACAT2-PWY|ALANINE-DEG|AMINE-DEG|ARGININE-SYN|ARGININE-SYN4-PWY|Amino-Acid-Biosynthesis|Amino-Acid-Degradation|Biosynthesis|Degradation|Energy-Meta

8. L-Glutamate:NADP+ oxidoreductase (transaminating), EC 1.4.1.13
   NADPH + 2-Oxoglutarate + L-Glutamine + H+ → NADP + 2 L-Glutamate  (cytosol)
   Genes: (PA0440 and gltB) or (gltD and gltB)
   Note: PROTEIN_ASSOCIATION: (PA0440 or GltD) and GltB
PROTEIN_CLASS: 1.4.1.13
SOURCE: iMO1056|Opt208964
DGR: 13.41
DGR_ERROR: 1.25
KEGG: R00114
METACYC: GLUTAMATESYN-RXN.c
BIGG: GLUSy
IMO1056: GLUSy
KEGG_PATHWAY: Alanine, aspartate and glutamate metabolism|Nitrogen metabolism
METACYC_PATHWAY: AMMASSIM-PWY|Amino-Acid-Biosynthesis|Amino-Acid-Degradation|Ammonia-Assimilation|Biosynthesis|Degradation|GLUTAMATE-SYN|GLUTAMINE-DEG|GLUTAMINE-SYN|GLUTAMINEFUM-PWY|GLUTSYN-PWY|IND-AMINO-ACID-SYN|Metabolic-Clusters|NITROGEN-DEG|Noncarbon-Nutrients|PWY-5505
MODELSEED_PATHWAY: Scenario:Glutamine, Glutamate, Aspart

9. L-Glutamate:NADP+ oxidoreductase (deaminating), EC 1.4.1.3, 1.4.1.4
   H2O + NADP + L-Glutamate ⇌ NADPH + NH3 + 2-Oxoglutarate + H+  (cytosol)
   Genes: (PA0440) or (gdhA) or (gltD and gltB)
   Note: PROTEIN_ASSOCIATION: PA0440 or GdhA or (GltD and GltB)
PROTEIN_CLASS: 1.4.1.4|1.4.1.13|1.4.1.14
SOURCE: iMO1056|Opt208964
DGR: 8.69
DGR_ERROR: 1.31
KEGG: R00248
METACYC: GLUTAMATE-DEHYDROGENASE-NADP+-RXN.c.metaexp.NADP_NADPH|GLUTDEHYD-RXN.c
BIGG: GDH1|GDH3
IMO1056: GLUDy
KEGG_PATHWAY: Alanine, aspartate and glutamate metabolism|Arginine and proline metabolism|D-Glutamine and D-glutamate metabolism|Nitrogen metabolism
METACYC_PATHWAY: ARGININE-SYN|ARGININE-SYN4-PWY|Amino-Acid-Biosynthesis|Amino-Acid-Degradation|Biosynthesis|Degradation|Energy-Metabolism|GLUTAMATE-DEG|GLUTAMATE-SYN|GLUTAMATE-SYN

10. L-Alanine:2-oxoglutarate aminotransferase, EC 2.6.1.2
   Pyruvate + L-Glutamate ⇌ 2-Oxoglutarate + L-Alanine  (cytosol)
   Genes: PA2828
   Note: PROTEIN_ASSOCIATION: PA2828
PROTEIN_CLASS: 2.6.1.2
SOURCE: iMO1056
DGR: 0
DGR_ERROR: 2
KEGG: R00258
METACYC: ALANINE-AMINOTRANSFERASE-RXN.c
BIGG: ALATA_L|YDR111C
IMO1056: ALATA_L
KEGG_PATHWAY: Alanine, aspartate and glutamate metabolism|Carbon fixation in photosynthetic organisms
METACYC_PATHWAY: ALACAT2-PWY|ALANINE-DEG|ALANINE-DEG3-PWY|ALANINE-SYN|ALANINE-SYN2-PWY|Amino-Acid-Biosynthesis|Amino-Acid-Degradation|Biosynthesis|Degradation|Energy-Metabolism|Fermentation|IND-AMINO-ACID-SYN|PROPFERM-PWY|PWY-5096|PWY-6146|PWY0-1061|Pyruvate-Degradation
MODELSEED_PATHWAY: Scenario:Alanine biosynthesis

11. L-Aspartate:2-oxoglutarate aminotransferase, EC 2.6.1.1
   L-Glutamate + Oxaloacetate ⇌ 2-Oxoglutarate + L-Aspartate  (cytosol)
   Genes: (PA1654) or (aruH) or (PA5283)
   Note: PROTEIN_ASSOCIATION: PA1654 or PA5283 or AruH
PROTEIN_CLASS: 2.6.1.1
SOURCE: iMO1056|Opt208964
DGR: 0
DGR_ERROR: 2
KEGG: R00355
METACYC: ASPAMINOTRANS-RXN.c
BIGG: AAT2_1|ASPTA|ASPTA1|ASPTA1r
IMO1056: ASPTA1
KEGG_PATHWAY: Alanine, aspartate and glutamate metabolism|Carbon fixation in photosynthetic organisms
METACYC_PATHWAY: ASPARTATE-DEG|ASPARTATE-DEG1-PWY|ASPARTATE-SYN|ASPARTATESYN-PWY|ASPASN-PWY|Amino-Acid-Biosynthesis|Amino-Acid-Degradation|Biosynthesis|Degradation|Energy-Metabolism|GLUTAMATE-DEG|GLUTDEG-PWY|IND-AMINO-ACID-SYN|ISOLEUCINE-SYN|MALATE-ASPARTATE-SHUTTLE-PWY|METHIONINE-SYN|Metab

12. 4-Aminobutanoate:2-oxoglutarate aminotransferase, EC 2.6.1.19
   L-Glutamate + 4-Oxobutanoate ⇌ 2-Oxoglutarate + GABA  (cytosol)
   Genes: PA0266
   Note: PROTEIN_ASSOCIATION: GabT
PROTEIN_CLASS: 2.6.1.19
SOURCE: iMO1056|Opt208964
DGR: -1
DGR_ERROR: 0.35
KEGG: R01648
METACYC: GABATRANSAM-RXN.c
BIGG: ABTA|ABTAr|UGA1
IMO1056: ABTA
KEGG_PATHWAY: Alanine, aspartate and glutamate metabolism|Butanoate metabolism
METACYC_PATHWAY: 4-Aminobutyraye-Degradation|4AMINOBUTMETAB-PWY|AMINE-DEG|ARGDEG-PWY|ARGININE-DEG|Amino-Acid-Degradation|Degradation|GLUDEG-I-PWY|GLUTAMATE-DEG|Nicotine-Degradation|ORNARGDEG-PWY|Other-Degradation|P181-PWY|PWY-4321|PWY-5022|PWY-6535|PWY-6536|PWY-6537|PWY3O-210
MODELSEED_PATHWAY: Scenario:Gamma-aminobutyrate (GABA) shunt/Aminobu

13. delta-aminovalerate aminotransferase
   2-Oxoglutarate + delta-aminovalerate → L-Glutamate + 2 H+ + 5-Oxopentanoate  (cytosol)
   Genes: PA0266
   Note: PROTEIN_ASSOCIATION: GabT
PROTEIN_CLASS: 2.6.1.19
SOURCE: iMO1056
DGR: null
DGR_ERROR: 2
KEGG: null
METACYC: null
BIGG: null
IMO1056: 25DOPs
KEGG_PATHWAY: null
METACYC_PATHWAY: null
MODELSEED_PATHWAY: null
REFERENCES: null

14. L-Glutamate:ammonia ligase (ADP-forming), EC 6.3.1.2
   ATP + NH3 + L-Glutamate → ADP + Phosphate + L-Glutamine + H+  (cytosol)
   Genes: (spuI) or (spuB) or (PA1566) or (PA2040) or (PA3356) or (glnA) or (PA5508) or (PA5522)
   Note: PROTEIN_ASSOCIATION: SpuI or SpuB or PA1566 or PA2040 or PA3356 or GlnA or PA5508 or PA5522
PROTEIN_CLASS: 6.3.1.2
SOURCE: iMO1056|Opt208964
DGR: -2.09
DGR_ERROR: 0.89
KEGG: R00253
METACYC: GLUTAMINESYN-RXN.c
BIGG: GLN1|GLNS_i
IMO1056: GLNS_i
KEGG_PATHWAY: Alanine, aspartate and glutamate metabolism|Arginine and proline metabolism|Glyoxylate and dicarboxylate metabolism|Nitrogen metabolism
METACYC_PATHWAY: AMMASSIM-PWY|Amino-Acid-Biosynthesis|Ammonia-Assimilation|Biosynthesis|Degradation|GLNSYN-PWY|GLUTAMATE-SYN|GLUTAMINE-SYN|IND-AMINO-ACID-SYN|Metabolic-Clusters|NITROGEN-DEG|Nitrate-Reduction

15. L-aspartate:L-glutamine amido-ligase (AMP-forming), EC 6.3.5.4
   H2O + ATP + L-Aspartate + L-Glutamine → PPi + AMP + L-Glutamate + L-Asparagine  (cytosol)
   Genes: (phzH) or (PA2084) or (PA3459)
   Note: PROTEIN_ASSOCIATION: PA2084 or PA3459 or PhzH
PROTEIN_CLASS: 6.3.5.4
SOURCE: iMO1056|Opt208964
DGR: -27.3
DGR_ERROR: 0.75
KEGG: R00578
METACYC: ASNSYNB-RXN.c
BIGG: ASN1|ASN2|ASNS1
IMO1056: ASNS1
KEGG_PATHWAY: Alanine, aspartate and glutamate metabolism|Nitrogen metabolism
METACYC_PATHWAY: ASPARAGINE-BIOSYNTHESIS|ASPARAGINE-SYN|Amino-Acid-Biosynthesis|Biosynthesis|IND-AMINO-ACID-SYN|PWY0-1325
MODELSEED_PATHWAY: Scenario:Glutamine, Glutamate, Aspartate and Asparagine Biosynthesis/Oxaloacetate to Aspartate;Scenario:Glutamine, Glutamate, Aspartate and Asparagine Biosynthesis/Glutamate racemase;Sce

16. L-Asparagine amidohydrolase (cytoplasm), EC 3.5.1.1, 3.5.1.38
   H2O + L-Asparagine → NH3 + L-Aspartate  (cytosol)
   Genes: ansA
   Note: PROTEIN_ASSOCIATION: AnsA
PROTEIN_CLASS: 3.5.1.1|3.5.1.38
SOURCE: iMO1056|Opt208964
DGR: -4.72
DGR_ERROR: 0.88
KEGG: R00485
METACYC: ASPARAGHYD-RXN.c
BIGG: ASP1|ASP31|ASP32|ASP33|ASP34
IMO1056: ASNN
KEGG_PATHWAY: Alanine, aspartate and glutamate metabolism|Cyanoamino acid metabolism|Nitrogen metabolism
METACYC_PATHWAY: ASPARAGINE-DEG|ASPARAGINE-DEG1-PWY|ASPASN-PWY|Amino-Acid-Biosynthesis|Amino-Acid-Degradation|Biosynthesis|Degradation|Metabolic-Clusters
MODELSEED_PATHWAY: Scenario:Glutamine, Glutamate, Aspartate and Asparagine Biosynthesis/Oxaloacetate to Aspartate;Scenario:Glutamine, Glutamat

17. L-Aspartic acid:oxygen oxidoreductase (deaminating), EC 1.4.3.16, 1.4.3.2
   H2O + O2 + L-Aspartate → NH3 + H2O2 + Oxaloacetate  (cytosol)
   Genes: nadB
   Note: PROTEIN_ASSOCIATION: NadB
PROTEIN_CLASS: 1.4.3.16
SOURCE: Opt208964
DGR: -23.02
DGR_ERROR: 1.06
KEGG: R00357
METACYC: L-ASPARTATE-OXIDASE-RXN.c
BIGG: ASPO7
IMO1056: null
KEGG_PATHWAY: Alanine, aspartate and glutamate metabolism
METACYC_PATHWAY: null
MODELSEED_PATHWAY: null
REFERENCES: null

18. L-aspartate oxidase, EC 1.4.3.16
   O2 + L-Aspartate → H2O2 + H+ + Iminoaspartate  (cytosol)
   Genes: nadB
   Note: PROTEIN_ASSOCIATION: NadB
PROTEIN_CLASS: 1.4.3.16
SOURCE: iMO1056|Opt208964
DGR: -53.35
DGR_ERROR: 1.83
KEGG: R00481
METACYC: L-ASPARTATE-OXID-RXN.c
BIGG: ASPO6
IMO1056: ASPO6
KEGG_PATHWAY: Nicotinate and nicotinamide metabolism
METACYC_PATHWAY: ALKALOIDS-SYN|Biosynthesis|Cofactor-Biosynthesis|N-CONTAINING-SECONDARY-CMPD-SYN|NAD-Metabolism|NAD-SYN|PWY-5316|PWY0-781|PYRIDNUCSYN-PWY|PYRROLIDINE-ALKALOIDS|SECONDARY-METABOLITE-BIOSYNTHESIS
MODELSEED_PATHWAY: Scenario:NAD and NADP cofactor biosynthesis global/Nicotinamide and PRPP to NAD;Scenario:NAD and NADP cofactor biosynthesis global/Nicotinate

19. L-Aspartate ammonia-lyase, EC 3.5.1.38, 4.3.1.1
   L-Aspartate → NH3 + Fumarate  (cytosol)
   Genes: aspA
   Note: PROTEIN_ASSOCIATION: AspA
PROTEIN_CLASS: 4.3.1.1
SOURCE: iMO1056|Opt208964
DGR: 3.08
DGR_ERROR: 0.89
KEGG: R00490
METACYC: ASPARTASE-RXN.c
BIGG: null
IMO1056: ASPT
KEGG_PATHWAY: Alanine, aspartate and glutamate metabolism|Nitrogen metabolism
METACYC_PATHWAY: ASPARTATE-SYN|ASPASN-PWY|Amino-Acid-Biosynthesis|Amino-Acid-Degradation|Biosynthesis|Degradation|GLUTAMATE-DEG|GLUTDEG-PWY|IND-AMINO-ACID-SYN|Metabolic-Clusters
MODELSEED_PATHWAY: Scenario:Glutamine, Glutamate, Aspartate and Asparagine Biosynthesis/Oxaloacetate to Aspartate;Scenario:Glutamine, Glutamate, Aspartate and Asparagine Biosynthes

20. L-Citrulline:L-aspartate ligase (AMP-forming), EC 6.3.4.5
   ATP + L-Aspartate + Citrulline → PPi + AMP + L-Argininosuccinate  (cytosol)
   Genes: argG
   Note: PROTEIN_ASSOCIATION: ArgG
PROTEIN_CLASS: 6.3.4.5
SOURCE: iMO1056|Opt208964
DGR: -19.18
DGR_ERROR: 1.78
KEGG: R01954
METACYC: ARGSUCCINSYN-RXN.c
BIGG: null
IMO1056: ARGSS
KEGG_PATHWAY: Alanine, aspartate and glutamate metabolism|Arginine and proline metabolism
METACYC_PATHWAY: ARG+POLYAMINE-SYN|ARGININE-DEG|ARGININE-SYN|ARGININE-SYN4-PWY|ARGSYN-PWY|ARGSYNBSUB-PWY|Amino-Acid-Biosynthesis|Amino-Acid-Degradation|Biosynthesis|Citrulline-Biosynthesis|Degradation|IND-AMINO-ACID-SYN|Metabolic-Regulators|NITROGEN-DEG|Nitric-Oxide-Biosynthesis|Noncarbon-Nutrients|Other-Amino-Acid-Biosynthesis|PWY-4983|P

21. L-aspartate oxidase
   FAD + L-Aspartate + Glycerone-phosphate → 2 H2O + Phosphate + 2 H+ + FADH2 + Quinolinate  (cytosol)
   Genes: nadB
   Note: PROTEIN_ASSOCIATION: NadB
PROTEIN_CLASS: 1.4.3.16
SOURCE: iMO1056
DGR: -36.578
DGR_ERROR: 2.1627
KEGG: null
METACYC: null
BIGG: null
IMO1056: ASPO8
KEGG_PATHWAY: null
METACYC_PATHWAY: null
MODELSEED_PATHWAY: null
REFERENCES: null

22. L-Aspartate:ammonia ligase (AMP-forming), EC 6.3.1.1, 6.3.5.4
   ATP + NH3 + L-Aspartate → PPi + AMP + L-Asparagine  (cytosol)
   Genes: PA2084
   Note: PROTEIN_ASSOCIATION: PA2084
PROTEIN_CLASS: 6.3.1.1
SOURCE: Curation
DGR: -22.58
DGR_ERROR: 0.91
KEGG: R00483
METACYC: ASNSYNA-RXN.c
BIGG: null
IMO1056: null
KEGG_PATHWAY: Alanine, aspartate and glutamate metabolism|Cyanoamino acid metabolism|Nitrogen metabolism
METACYC_PATHWAY: ASPARAGINE-SYN|ASPARAGINESYN-PWY|ASPASN-PWY|Amino-Acid-Biosynthesis|Biosynthesis|IND-AMINO-ACID-SYN|Metabolic-Clusters|PWY0-1325
MODELSEED_PATHWAY: Scenario:Glutamine, Glutamate, Aspartate and Asparagine Biosynthesis/Oxaloacetate to Aspartate;Scenario:Glutamine, Glutamate, Aspartate and Asparagine Biosynthesis/Glutamate

23. L-Glutamine:D-fructose-6-phosphate aminotransferase (hexose, EC 2.6.1.16
   L-Glutamine + D-fructose-6-phosphate → L-Glutamate + D-Glucosamine phosphate  (cytosol)
   Genes: (PA3759) or (glmS)
   Note: PROTEIN_ASSOCIATION: PA3759 or GlmS
PROTEIN_CLASS: 2.6.1.16
SOURCE: iMO1056|Opt208964
DGR: -6.3
DGR_ERROR: 0.84
KEGG: R00768
METACYC: null
BIGG: GF6PTA|GF6PTAr|GFA1
IMO1056: GF6PTA
KEGG_PATHWAY: Alanine, aspartate and glutamate metabolism|Amino sugar and nucleotide sugar metabolism
METACYC_PATHWAY: null
MODELSEED_PATHWAY: Scenario:Sialic Acid Metabolism/N acetylneuraminate to CMP N acetylneuraminate;Scenario:UDP-N-acetylmuramate from Fructose-6-phosphate Biosynthesis/UDP N acetylglucosamine to UDP N acetylmuramate;Scenario:Sialic Acid Metabolism/Fructose6P to UDP N acetylglucosamine;Scenario:S

24. L-Glutamine amidohydrolase, EC 3.5.1.2, 3.5.1.38, 6.3.5.4
   H2O + L-Glutamine → NH3 + L-Glutamate  (cytosol)
   Genes: PA1638
   Note: PROTEIN_ASSOCIATION: PA1638
PROTEIN_CLASS: 3.5.1.2
SOURCE: iMO1056|Opt208964
DGR: -4.72
DGR_ERROR: 0.88
KEGG: R00256
METACYC: GLUTAMIN-RXN.c|GLUTAMINASE-ASPARAGIN-ASE-RXN.c
BIGG: U42|U43
IMO1056: GLUN
KEGG_PATHWAY: Alanine, aspartate and glutamate metabolism|Arginine and proline metabolism|D-Glutamine and D-glutamate metabolism|Nitrogen metabolism
METACYC_PATHWAY: Amino-Acid-Biosynthesis|Amino-Acid-Degradation|Biosynthesis|CITRULBIO-PWY|Citrulline-Biosynthesis|Degradation|GLUTAMINDEG-PWY|GLUTAMINE-DEG|IND-AMINO-ACID-SYN|Other-Amino-Acid-Biosynthesis|PWY-5004
MODELSEED_PATHWAY: Scenario:Gamma-a

25. L-Alanine racemase, EC 5.1.1.1
   L-Alanine ⇌ D-Alanine  (cytosol)
   Genes: (alr) or (dadX)
   Note: PROTEIN_ASSOCIATION: Alr or DadX
PROTEIN_CLASS: 5.1.1.1
SOURCE: iMO1056|Opt208964
DGR: 0
DGR_ERROR: 2
KEGG: R00401
METACYC: ALARACECAT-RXN.c
BIGG: ALAR|ALARi
IMO1056: ALAR|ALARi
KEGG_PATHWAY: D-Alanine metabolism
METACYC_PATHWAY: ALADEG-PWY|ALANINE-DEG|ALANINE-SYN|ALANINE-VALINESYN-PWY|Amino-Acid-Biosynthesis|Amino-Acid-Degradation|Biosynthesis|Degradation|IND-AMINO-ACID-SYN|PWY0-1061
MODELSEED_PATHWAY: Scenario:Pyruvate Alanine Serine Interconversions/Pyruvate to D Alanine;Scenario:Alanine biosynthesis/Pyruvate to L Alanine;Scenario:Pyruvate Alanine Serine Interconversions/beta Alanine to Mal

26. D-AlanineD-Alanine ligase (ADP-forming), EC 6.3.2.4
   ATP + 2 D-Alanine → ADP + Phosphate + H+ + Ala-Ala  (cytosol)
   Genes: (ddlA) or (ddlB)
   Note: PROTEIN_ASSOCIATION: DdlA or DdlB
PROTEIN_CLASS: 6.3.2.4
SOURCE: Opt208964
DGR: -6.35
DGR_ERROR: 0.86
KEGG: R01150
METACYC: DALADALALIG-RXN.c
BIGG: ALAALA|ALAALAr
IMO1056: ALAALA
KEGG_PATHWAY: D-Alanine metabolism|Peptidoglycan biosynthesis
METACYC_PATHWAY: Acetylmuramoyl-Pentapeptide-Biosynthesis|Antibiotic-Resistance|Biosynthesis|Cell-Structure-Biosynthesis|Cell-Wall-Biosynthesis|Detoxification|PEPTIDOGLYCANSYN-PWY|PWY-5265|PWY-6385|PWY-6386|PWY-6387|PWY-6470|PWY-6471|Peptidoglycan-Biosynthesis
MODELSEED_PATHWAY: Scenario:Peptidoglycan Biosynthesis 2/UDP N acetylglucosamine to UDP N acetylmu

27. 3-Oxopropanoate:NAD+ oxidoreductase (decarboxylating) (cytoplasm), EC 1.2.1.18, 1.2.1.27
   NAD + CoA + 3-Oxopropanoate → NADH + CO2 + Acetyl-CoA  (cytosol)
   Genes: (PA0130) or (PA0747) or (mmsA)
   Note: PROTEIN_ASSOCIATION: PA0130 or PA0747 or MmsA
PROTEIN_CLASS: 1.2.1.18
SOURCE: iMO1056|Opt208964
DGR: -8.95
DGR_ERROR: 1.61
KEGG: R00705
METACYC: RXN-2902.c|RXN-9958.c.metaexp.NAD_NADH
BIGG: MMSAD3
IMO1056: MMSAD3
KEGG_PATHWAY: beta-Alanine metabolism|Inositol phosphate metabolism|Propanoate metabolism
METACYC_PATHWAY: Amino-Acid-Degradation|BETA-ALA-DEGRADATION-I-PWY|Beta-Alanine-Degradation|CARBOXYLATES-DEG|Degradation|P562-PWY|PWY-1781|PWY-6373|SECONDARY-METABOLITE-DEGRADATION|SUGAR-ALCOHOLS-DEG|Sugar-Derivatives
MODELSEED_PATHWAY: Scenario:Inositol catabolism/Inositol1P to Glucuronate;Scena

28. L-Asparagine amidohydrolase (periplasm)
   H2O + L-Asparagine → NH3 + L-Aspartate  (periplasm)
   Genes: ansB
   Note: PROTEIN_ASSOCIATION: AnsB
PROTEIN_CLASS: 3.5.1.1|3.5.1.38
SOURCE: Curation
DGR: null
DGR_ERROR: null
KEGG: R00485
METACYC: null
BIGG: null
IMO1056: null
KEGG_PATHWAY: null
METACYC_PATHWAY: null
MODELSEED_PATHWAY: null
REFERENCES: null

29. L-Glutamine amidohydrolase (periplasm)
   H2O + L-Glutamine → NH3 + L-Glutamate  (periplasm)
   Genes: ansB
   Note: PROTEIN_ASSOCIATION: AnsB
PROTEIN_CLASS: 3.5.1.38
SOURCE: Curation
DGR: null
DGR_ERROR: null
KEGG: R00256
METACYC: null
BIGG: null
IMO1056: null
KEGG_PATHWAY: null
METACYC_PATHWAY: null
MODELSEED_PATHWAY: null
REFERENCES: null

30. Alaninamide lyase
   (2S)-1-amino-1-oxopropan-2-aminium → H2O + L-Alanine  (cytosol)
   Genes: PA3598
   Note: PROTEIN_ASSOCIATION: PA3598
PROTEIN_CLASS: 3.5.1.100
SOURCE: Curation
DGR: -2.9030107
DGR_ERROR: 1
KEGG: null
METACYC: null
BIGG: null
IMO1056: null
KEGG_PATHWAY: null
METACYC_PATHWAY: null
MODELSEED_PATHWAY: null
REFERENCES: null

31. D-asparagine amidohydrolase
   H2O + D-Asparagine → NH3 + D-Aspartate  (cytosol)
   Genes: PA1638
   Evidence: PMID 663903
   Note: PROTEIN_ASSOCIATION: PA1638
PROTEIN_CLASS: 3.5.1.2
SOURCE: Curation
DGR: -4.297142
DGR_ERROR: null
KEGG: null
METACYC: null
BIGG: null
IMO1056: null
KEGG_PATHWAY: null
METACYC_PATHWAY: null
MODELSEED_PATHWAY: null
REFERENCES: PMID:663903

Subsystem: Alanine, aspartate and glutamate metabolism